Arginine and proline metabolism in Streptococcus agalactiae CCUG 19094
Subsystem of AGORA2 Streptococcus agalactiae CCUG 19094, a genome-scale metabolic model of Streptococcus agalactiae CCUG 19094, version 2.01. It holds 18 reactions and 25 genes.

reaction | equation | compartment | EC | gene rule | PMID
1-Pyrroline-4-hydroxy-2-carboxylate aminohydrolase (decyclizing) | 1-Pyrroline-4-hydroxy-2-carboxylate + H2O + H+ <-> 2,5-Dioxopentanoate + Ammonium | cytosol | 3.5.4.22 | SAG0051_RS112000 | -
5-deoxyadenosine nuclosidase | 5-Deoxyadenosine + H2O -> 5-deoxyribose + Adenine | cytosol | - | - | -
Adenosylmethionine Decarboxylase | S-Adenosyl-L-methionine + H+ -> S-Adenosylmethioninamine + CO2 | cytosol | 4.1.1.50 | - | -
L-Arginine:glycine amidinotransferase | 4-Aminobutanoate + L-arginine <-> 4-Guanidinobutanoate + Ornithine | cytosol | - | SAG0051_RS119845 or fsa [WP_000873297.1] or SAG0051_RS120805 | -
ornithine transaminase | 2-Oxoglutarate + Ornithine -> L-Glutamate 5-semialdehyde + L-glutamate | cytosol | 2.6.1.13 | - | -
glutamate 5-kinase | ATP + L-glutamate -> ADP + L-Glutamate 5-phosphate | cytosol | 2.7.2.11 | 1154807.3.187.peg | -
Arginine deiminase | L-arginine + H2O -> L-citrulline + Ammonium | cytosol | 3.5.3.6 | (SAG0051_RS115280 or WP_000194841.1) or (SAG0051_RS115280 or WP_000194841.1) | -
Carbamate kinase | ATP + CO2 + Ammonium <-> ADP + Carbamoyl phosphate + 2 H+ | cytosol | 2.7.2.2 | arcC [WP_001074357.1] or SAG0051_RS115295 or SAG0051_RS115095 or WP_000237848.1 | -
N-acetylornithine carbamoyltransferase | N(2)-acetyl-L-ornithine + Carbamoyl phosphate -> N-Acetyl-L-citrulline + phosphate | cytosol | 2.1.3.9 | QOR44_RS01285 [WP_000203489.1] or SAG0051_RS121065 or tkt [WP_000141866.1] or QOR44_RS01290 [WP_001203821.1] | -
Creatinine iminohydrolase | creatinine + H2O + H+ <-> N-Methylhydantoin + Ammonium | cytosol | - | SAG0051_RS112010 | -
L-Erythro-4-Hydroxyglutamate:2-Oxoglutarate Aminotransferase | 2-Oxoglutarate + erythro-4-hydroxy-L-glutamate(1-) -> 4-hydroxy-2-oxoglutarate(2-) + L-glutamate | cytosol | 2.6.1.1 | QOR44_RS02875 [WP_000221826.1] or SAG0051_RS116020 | -
2-dehydro-3-deoxy-phosphogluconate aldolase | 4-hydroxy-2-oxoglutarate(2-) <-> glyoxylate + Pyruvate | cytosol | 4.1.2.14 | ((SAG0051_RS111775 or SAG0051_RS119625) and (SAG0051_RS119625 or SAG0051_RS111775)) or (SAG0051_RS119625 or SAG0051_RS111775) | -
gamma-glutamyl-gamma aminobutyric acid dehydrogenase | gamma-glutamyl-gamma-butyraldehyde + H2O + NADP+ <-> gamma-glutamyl-gamma aminobutyric acid + 2 H+ + NADPH | cytosol | 1.2.1.- | WP_000542446.1 or SAG0051_RS112985 | -
Gamma-glutamyl-gamma aminobutyric acid dehydrogenase, NAD | gamma-glutamyl-gamma-butyraldehyde + H2O + NAD+ <-> gamma-glutamyl-gamma aminobutyric acid + 2 H+ + NADH | cytosol | 1.2.1.- | WP_000542446.1 or SAG0051_RS112985 | -
methylthioadenosine nucleosidase | 5-Methylthioadenosine + H2O -> 5-Methylthio-D-ribose + Adenine | cytosol | 3.2.2.16 | SAG0051_RS113100 and SAG0051_RS113100 | -
L-ProlineNADP+ 5-oxidoreductase | NADP+ + L-proline <-> 1-Pyrroline-5-carboxylate + 2 H+ + NADPH | cytosol | 1.5.1.2 | WP_001865901.1 or SAG0051_RS120450 | -
L-ProlineNAD+ 5-Oxidoreductase | NAD+ + L-proline -> 1-Pyrroline-5-carboxylate + 2 H+ + NADH | cytosol | 1.5.1.2, 1.5.99.8 | WP_001865901.1 or SAG0051_RS120450 | -
Succinylarginine dihydrolase | 2 H2O + 2 H+ + N2-Succinyl-L-arginine -> CO2 + 2 Ammonium + N2-Succinyl-L-ornithine | cytosol | 2.6.1.69 | SAG0051_RS115280 or WP_000194841.1 | -

Genes: SAG0051_RS112000, QOR44_RS01285, SAG0051_RS121065, tkt, QOR44_RS01290, SAG0051_RS119845, fsa, SAG0051_RS120805, SAG0051_RS115280, WP_000194841.1, arcC, SAG0051_RS115295, SAG0051_RS115095, WP_000237848.1, SAG0051_RS112010, SAG0051_RS111775, SAG0051_RS119625, QOR44_RS02875, SAG0051_RS116020, WP_000542446.1, SAG0051_RS112985, 1154807.3.187.peg, SAG0051_RS113100, WP_001865901.1, SAG0051_RS120450